Propanoate metabolism in Clostridium sp. CAG:508
Subsystem of 1262815.0 (lanl/friendlyNets), a genome-scale metabolic model of Clostridium sp. CAG:508. It holds 4 reactions and 7 genes.
The model file names no subsystems; reactions are grouped by the subsystem or pathway that their identifiers have in BiGG, VMH, KEGG or MetaCyc, so a group may be only a fragment of its pathway.

1. propanoyl-CoA:formate C-propanoyltransferase, EC 2.3.1.-, 2.3.1.54
   2-Oxobutyrate + CoA <=> Formate + Propionyl-CoA  (cytosol)
   Genes: CDC31702.1

2. propanoyl-CoA:phosphate propanoyltransferase, EC 2.3.1.-, 2.3.1.222, 2.3.1.8
   Phosphate + Propionyl-CoA <=> Propionyl phosphate + CoA  (cytosol)
   Genes: CDC30772.1

3. Propane-1,3-diol:NAD+ 1-oxidoreductase, EC 1.1.1.1, 1.1.1.202
   Propanal + NADH + H+ <=> Optal + NAD  (cytosol)
   Genes: CDC31657.1

4. 2-oxobutanoate:ferredoxin 2-oxidoreductase (CoA-propanoylating), EC 1.2.7.1, 1.2.7.2
   CoA + 2-Oxobutyrate + 2 Oxidizedferredoxin => CO2 + H+ + Propionyl-CoA + 2 Reducedferredoxin  (cytosol)
   Genes: CDC31212.1 or CDC31213.1 or CDC31211.1 or CDC31214.1